Reactions with no subsystem in Komagataella phaffii GS115 (part 75 of 128)
Subsystem of pcSecPichia (edkerk/pcSecYeastSpecies), a genome-scale metabolic model of Komagataella phaffii GS115. It holds 18061 reactions and 849 genes.

13277. PAS_chr3_0425_M8_COPII_TransM_ERGL1B_sec_Sec12p_Sar1p_Shl23p_Lst1p_Bet1p_Bos1p_complex Pre budding complex forming for soluble proteins (PAS_chr3_0425_COPII_TransM_ERGL1B_sec_Sec12p_Sar1p_Shl23p_Lst1p_Bet1p_Bos1p_complex)
   H2O + GTP + PAS_chr3_0425_M8 → Phosphate + H+ + GDP + PAS_chr3_0425_M8_COP_coated  (endoplasmic reticulum)

13278. PAS chr3 0425 M9 ERAD misfold sec Kar2p complex (PAS_chr3_0425_misfold_ERAD_sec_Kar2p_complex)
   9 ATP + 9 H2O + PAS_chr3_0425_M9 → 9 ADP + 9 Phosphate + 9 H+ + PAS_chr3_0425_M9_misf  (endoplasmic reticulum)

13279. PAS chr3 0425 M9 ERAD2B (PAS_chr3_0425_ERAD2B)
   PAS_chr3_0425_M9_misf → PAS_chr3_0425_M9_misf_G1  (endoplasmic reticulum)

13280. PAS_chr3_0425_M9_ER demanosylation_s_ERAD3A_sec_Mns1p_complex (PAS_chr3_0425_ERAD3A_sec_Mns1p_complex)
   3 H2O + PAS_chr3_0425_M9_misf_G1 → 3 D-Mannose + PAS_chr3_0425_M9_misf_G2  (endoplasmic reticulum)

13281. PAS_chr3_0425_M9_ERNG_FL_NG_Htm1p_Pdi1P complex ER demanosylation (PAS_chr3_0425_ERAD4A_sec_Mnl1p_Pdi1p_complex)
   3 H2O + PAS_chr3_0425_M9_misf_G2 → 3 D-Mannose + PAS_chr3_0425_M9_misf_G3  (endoplasmic reticulum)

13282. PAS chr3 0425 M9 GPImisfoldII (PAS_chr3_0425_ERAD5B)
   PAS_chr3_0425_M9_misf_G3 → PAS_chr3_0425_M9_misf_G4  (endoplasmic reticulum)

13283. PAS chr3 0425 M9 sec Ubc6p Ubc7p Hrd1p Hrd3p Der1p complex (PAS_chr3_0425_ERADM_sec_Ubc6p_Ubc7p_Hrd1p_Hrd3p_Der1p_complex)
   PAS_chr3_0425_M9_misf_G4 → PAS_chr3_0425_M9_misf_G5  (endoplasmic reticulum)

13284. PAS chr3 0425 M9 ERADM2 sec Ubc6p Ubc7p Doa10p complex (PAS_chr3_0425_ERADM2_sec_Ubc6p_Ubc7p_Doa10p_complex)
   PAS_chr3_0425_M9_misf_G4 → PAS_chr3_0425_M9_misf_G5  (endoplasmic reticulum)

13285. PAS chr3 0425 M9 cycle accumulation (PAS_chr3_0425_cycle_accumulation)
   PAS_chr3_0425_M9_misf → PAS_chr3_0425_M9_misf2  (endoplasmic reticulum)

13286. PAS chr3 0425 M9 cycle accumulation sec acc kar2p complex (PAS_chr3_0425_cycle_accumulation_sec_acc_Kar2p_complex)
   90 ATP + 90 H2O + PAS_chr3_0425_M9_misf2 → 90 ADP + 90 Phosphate + 90 H+ + PAS_chr3_0425_M9_misfolding_acc  (endoplasmic reticulum)

13287. PAS_chr3_0428_Post_translation_PSTA_sec_RAC_complex
   PAS_chr3_0428_peptide → PAS_chr3_0428_translocate_1  (cytoplasm)

13288. PAS_chr3_0428_Post_translation_PSTA_sec_Ssa1_Ydj1_Snl1_complex
   H2O + ATP + PAS_chr3_0428_translocate_1 → H+ + Phosphate + ADP + PAS_chr3_0428_translocate_2  (cytoplasm)

13289. PAS_chr3_0428_Post_translation_PSTA_sec_SEC61SEC63C_complex
   PAS_chr3_0428_translocate_2 → PAS_chr3_0428_translocate_3  (cytoplasm)

13290. PAS_chr3_0440_Post_translation_PSTA_sec_RAC_complex
   PAS_chr3_0440_peptide → PAS_chr3_0440_translocate_1  (cytoplasm)

13291. PAS_chr3_0440_Post_translation_PSTA_sec_Ssa1_Ydj1_Snl1_complex
   H2O + ATP + PAS_chr3_0440_translocate_1 → H+ + Phosphate + ADP + PAS_chr3_0440_translocate_2  (cytoplasm)

13292. PAS_chr3_0440_Post_translation_PSTA_sec_SEC61SEC63C_complex
   PAS_chr3_0440_translocate_2 → PAS_chr3_0440_translocate_3  (cytoplasm)

13293. PAS_chr3_0440_ERNG_NG_OSTC_complex ER N-glycosylation (PAS_chr3_0440_ERNG_NG_sec_OSTC_complex)
   2 (Glc)3(GlcNAc)2(Man)9(PP-Dol)1 + PAS_chr3_0440 → 2 Dolichyl phosphate + PAS_chr3_0440_G3M9  (endoplasmic reticulum)

13294. PAS_chr3_0440_ERNG_FLI_NG_Cwh41p_complex ER Glycan trimming I (PAS_chr3_0440_ERNG_FLI_NG_sec_Cwh41p_complex)
   2 H2O + PAS_chr3_0440_G3M9 → 2 D-Glucose + PAS_chr3_0440_G2M9  (endoplasmic reticulum)

13295. PAS_chr3_0440_ERNG_FLII_NG_Rot2p_complex ER Glycan trimming II (PAS_chr3_0440_ERNG_FLII_NG_sec_Rot2p_complex)
   2 H2O + PAS_chr3_0440_G2M9 → 2 D-Glucose + PAS_chr3_0440_G1M9  (endoplasmic reticulum)

13296. PAS_chr3_0440_ERNG_FLIII_NG_Rot2p_complex ER Glycan trimming III (PAS_chr3_0440_ERNG_FLIII_NG_sec_Rot2p_complex)
   2 H2O + PAS_chr3_0440_G1M9 → 2 D-Glucose + PAS_chr3_0440_M9  (endoplasmic reticulum)

13297. PAS_chr3_0440_ERNG_FLIV_NG_Mns1p_complex ER demanosylation I (PAS_chr3_0440_ERNG_FLIV_NG_sec_Mns1p_complex)
   2 H2O + PAS_chr3_0440_M9 → 2 D-Mannose + PAS_chr3_0440_M8  (endoplasmic reticulum)

13298. PAS_chr3_0440_M8_COPII_TransM_ERGL1B_sec_Sec12p_Sar1p_Sec23p_Sec24p_Bet1p_Bos1p_complex Pre budding complex forming for soluble proteins (PAS_chr3_0440_COPII_TransM_ERGL1B_sec_Sec12p_Sar1p_Sec23p_Sec24p_Bet1p_Bos1p_complex)
   H2O + GTP + PAS_chr3_0440_M8 → Phosphate + H+ + GDP + PAS_chr3_0440_M8_COP_coated  (endoplasmic reticulum)

13299. PAS_chr3_0440_M8_COPII_TransM_ERGL1B_sec_Sec12p_Sar1p_Shl23p_Lst1p_Bet1p_Bos1p_complex Pre budding complex forming for soluble proteins (PAS_chr3_0440_COPII_TransM_ERGL1B_sec_Sec12p_Sar1p_Shl23p_Lst1p_Bet1p_Bos1p_complex)
   H2O + GTP + PAS_chr3_0440_M8 → Phosphate + H+ + GDP + PAS_chr3_0440_M8_COP_coated  (endoplasmic reticulum)

13300. PAS chr3 0440 M9 ERAD misfold sec Kar2p complex (PAS_chr3_0440_misfold_ERAD_sec_Kar2p_complex)
   14 ATP + 14 H2O + PAS_chr3_0440_M9 → 14 ADP + 14 Phosphate + 14 H+ + PAS_chr3_0440_M9_misf  (endoplasmic reticulum)

13301. PAS chr3 0440 M9 ERAD2B (PAS_chr3_0440_ERAD2B)
   PAS_chr3_0440_M9_misf → PAS_chr3_0440_M9_misf_G1  (endoplasmic reticulum)

13302. PAS_chr3_0440_M9_ER demanosylation_s_ERAD3A_sec_Mns1p_complex (PAS_chr3_0440_ERAD3A_sec_Mns1p_complex)
   2 H2O + PAS_chr3_0440_M9_misf_G1 → 2 D-Mannose + PAS_chr3_0440_M9_misf_G2  (endoplasmic reticulum)

13303. PAS_chr3_0440_M9_ERNG_FL_NG_Htm1p_Pdi1P complex ER demanosylation (PAS_chr3_0440_ERAD4A_sec_Mnl1p_Pdi1p_complex)
   2 H2O + PAS_chr3_0440_M9_misf_G2 → 2 D-Mannose + PAS_chr3_0440_M9_misf_G3  (endoplasmic reticulum)

13304. PAS chr3 0440 M9 GPImisfoldII (PAS_chr3_0440_ERAD5B)
   PAS_chr3_0440_M9_misf_G3 → PAS_chr3_0440_M9_misf_G4  (endoplasmic reticulum)

13305. PAS_chr3_0440_M9_Survaliancecplx formation of misfoled protein_Yos9p_Hrd3p_Hrd1p_Usa1p_Der1p (PAS_chr3_0440_ERADL_sec_Ubc6p_Ubc7p_Yos9p_Hrd1p_Hrd3p_Der1p_Usa1p_complex)
   PAS_chr3_0440_M9_misf_G4 → PAS_chr3_0440_M9_misf_G5  (endoplasmic reticulum)

13306. PAS chr3 0440 M9 cycle accumulation (PAS_chr3_0440_cycle_accumulation)
   PAS_chr3_0440_M9_misf → PAS_chr3_0440_M9_misf2  (endoplasmic reticulum)

13307. PAS chr3 0440 M9 cycle accumulation sec acc kar2p complex (PAS_chr3_0440_cycle_accumulation_sec_acc_Kar2p_complex)
   140 ATP + 140 H2O + PAS_chr3_0440_M9_misf2 → 140 ADP + 140 Phosphate + 140 H+ + PAS_chr3_0440_M9_misfolding_acc  (endoplasmic reticulum)

13308. PAS_chr3_0446 folding into c (PAS_chr3_0446_folding_c)
   PAS_chr3_0446_peptide → PAS_chr3_0446_folding  (cytoplasm)

13309. PAS_chr3_0446 Misfolding (PAS_chr3_0446_misfold_c)
   PAS_chr3_0446_folding → PAS_chr3_0446_misfolding  (cytoplasm)

13310. PAS_chr3_0446 Misfolding (PAS_chr3_0446_degradation_misfolding_c)
   PAS_chr3_0446_misfolding → PAS_chr3_0446_subunit  (cytoplasm)

13311. r_PAS_chr3_0446_subunit_degradation
   460 H2O + 460 ATP + PAS_chr3_0446_subunit → 460 H+ + 460 Phosphate + 11 L-Glutamine + 21 L-Glutamate + 460 ADP + 3 L-Methionine + 24 L-Serine + 31 L-Alanine + 26 L-Aspartate + 14 Glycine + 19 L-Asparagine + 10 L-Arginine + 3 L-Tryptophan + 13 L-Phenylalanine + 33 L-Lysine + 9 L-Tyrosine + 21 L-Threonine + L-Cysteine + 35 L-Leucine + 7 L-Histidine + 36 L-Valine + 18 L-Proline + 20 L-Isoleucine  (cytoplasm)

13312. PAS_chr3_0447 folding into c (PAS_chr3_0447_folding_c)
   PAS_chr3_0447_peptide → PAS_chr3_0447_folding  (cytoplasm)

13313. PAS_chr3_0447 Misfolding (PAS_chr3_0447_misfold_c)
   PAS_chr3_0447_folding → PAS_chr3_0447_misfolding  (cytoplasm)

13314. PAS_chr3_0447 Misfolding (PAS_chr3_0447_degradation_misfolding_c)
   PAS_chr3_0447_misfolding → PAS_chr3_0447_subunit  (cytoplasm)

13315. r_PAS_chr3_0447_subunit_degradation
   460 H2O + 460 ATP + PAS_chr3_0447_subunit → 460 H+ + 460 Phosphate + 10 L-Glutamine + 23 L-Glutamate + 460 ADP + 3 L-Methionine + 26 L-Serine + 29 L-Alanine + 26 L-Aspartate + 12 Glycine + 19 L-Asparagine + 13 L-Arginine + 3 L-Tryptophan + 17 L-Phenylalanine + 31 L-Lysine + 9 L-Tyrosine + 19 L-Threonine + 37 L-Leucine + 6 L-Histidine + 34 L-Valine + 19 L-Proline + 19 L-Isoleucine  (cytoplasm)

13316. PAS_chr3_0448 folding into c (PAS_chr3_0448_folding_c)
   PAS_chr3_0448_peptide → PAS_chr3_0448_folding  (cytoplasm)

13317. PAS_chr3_0448 Misfolding (PAS_chr3_0448_misfold_c)
   PAS_chr3_0448_folding → PAS_chr3_0448_misfolding  (cytoplasm)

13318. PAS_chr3_0448 Misfolding (PAS_chr3_0448_degradation_misfolding_c)
   PAS_chr3_0448_misfolding → PAS_chr3_0448_subunit  (cytoplasm)

13319. r_PAS_chr3_0448_subunit_degradation
   460 H2O + 460 ATP + PAS_chr3_0448_subunit → 460 H+ + 460 Phosphate + 11 L-Glutamine + 20 L-Glutamate + 460 ADP + 4 L-Methionine + 22 L-Serine + 29 L-Alanine + 28 L-Aspartate + 15 Glycine + 19 L-Asparagine + 13 L-Arginine + 3 L-Tryptophan + 16 L-Phenylalanine + 30 L-Lysine + 8 L-Tyrosine + 22 L-Threonine + L-Cysteine + 37 L-Leucine + 6 L-Histidine + 37 L-Valine + 19 L-Proline + 15 L-Isoleucine  (cytoplasm)

13320. PAS_chr3_0449 folding into c (PAS_chr3_0449_folding_c)
   PAS_chr3_0449_peptide → PAS_chr3_0449_folding  (cytoplasm)

13321. PAS_chr3_0449 Misfolding (PAS_chr3_0449_misfold_c)
   PAS_chr3_0449_folding → PAS_chr3_0449_misfolding  (cytoplasm)

13322. PAS_chr3_0449 Misfolding (PAS_chr3_0449_degradation_misfolding_c)
   PAS_chr3_0449_misfolding → PAS_chr3_0449_subunit  (cytoplasm)

13323. r_PAS_chr3_0449_subunit_degradation
   460 H2O + 460 ATP + PAS_chr3_0449_subunit → 460 H+ + 460 Phosphate + 11 L-Glutamine + 22 L-Glutamate + 460 ADP + 2 L-Methionine + 28 L-Serine + 28 L-Alanine + 25 L-Aspartate + 15 Glycine + 20 L-Asparagine + 11 L-Arginine + 3 L-Tryptophan + 16 L-Phenylalanine + 32 L-Lysine + 9 L-Tyrosine + 20 L-Threonine + 34 L-Leucine + 7 L-Histidine + 36 L-Valine + 17 L-Proline + 19 L-Isoleucine  (cytoplasm)

13324. PAS_chr3_0454_Post_translation_PSTA_sec_RAC_complex
   PAS_chr3_0454_peptide → PAS_chr3_0454_translocate_1  (cytoplasm)

13325. PAS_chr3_0454_Post_translation_PSTA_sec_Ssa1_Ydj1_Snl1_complex
   H2O + ATP + PAS_chr3_0454_translocate_1 → H+ + Phosphate + ADP + PAS_chr3_0454_translocate_2  (cytoplasm)

13326. PAS_chr3_0454_Post_translation_PSTA_sec_SEC61SEC63C_complex
   PAS_chr3_0454_translocate_2 → PAS_chr3_0454_translocate_3  (cytoplasm)

13327. PAS_chr3_0454_OG_EROG_Pmt2p_Pmt5p_Pmt1p_Pmt6p_Pmt4p_complex ER O-glycosylation (PAS_chr3_0454_OG_EROG_sec_Pmt2p_Pmt5p_Pmt1p_Pmt6p_Pmt4p_complex)
   Dolichyl phosphate D-mannose + PAS_chr3_0454 → Dolichyl phosphate + PAS_chr3_0454_OG_M1  (endoplasmic reticulum)

13328. PAS_chr3_0454_OG_M1_ERNG_NG_OSTC_complex ER N-glycosylation (PAS_chr3_0454_ERNG_NG_sec_OSTC_complex)
   2 (Glc)3(GlcNAc)2(Man)9(PP-Dol)1 + PAS_chr3_0454_OG_M1 → 2 Dolichyl phosphate + PAS_chr3_0454_OG_M1_G3M9  (endoplasmic reticulum)

13329. PAS_chr3_0454_OG_M1_ERNG_FLI_NG_Cwh41p_complex ER Glycan trimming I (PAS_chr3_0454_ERNG_FLI_NG_sec_Cwh41p_complex)
   2 H2O + PAS_chr3_0454_OG_M1_G3M9 → 2 D-Glucose + PAS_chr3_0454_OG_M1_G2M9  (endoplasmic reticulum)

13330. PAS_chr3_0454_OG_M1_ERNG_FLII_NG_Rot2p_complex ER Glycan trimming II (PAS_chr3_0454_ERNG_FLII_NG_sec_Rot2p_complex)
   2 H2O + PAS_chr3_0454_OG_M1_G2M9 → 2 D-Glucose + PAS_chr3_0454_OG_M1_G1M9  (endoplasmic reticulum)

13331. PAS_chr3_0454_OG_M1_ERNG_FLIII_NG_Rot2p_complex ER Glycan trimming III (PAS_chr3_0454_ERNG_FLIII_NG_sec_Rot2p_complex)
   2 H2O + PAS_chr3_0454_OG_M1_G1M9 → 2 D-Glucose + PAS_chr3_0454_OG_M1_M9  (endoplasmic reticulum)

13332. PAS_chr3_0454_OG_M1_ERNG_FLIV_NG_Mns1p_complex ER demanosylation I (PAS_chr3_0454_ERNG_FLIV_NG_sec_Mns1p_complex)
   2 H2O + PAS_chr3_0454_OG_M1_M9 → 2 D-Mannose + PAS_chr3_0454_OG_M1_M8  (endoplasmic reticulum)

13333. PAS_chr3_0454_OG_M1_M8_COPII_TransM_ERGL1B_sec_Sec12p_Sar1p_Sec23p_Sec24p_Bet1p_Bos1p_complex Pre budding complex forming for soluble proteins (PAS_chr3_0454_COPII_TransM_ERGL1B_sec_Sec12p_Sar1p_Sec23p_Sec24p_Bet1p_Bos1p_complex)
   H2O + GTP + PAS_chr3_0454_OG_M1_M8 → Phosphate + H+ + GDP + PAS_chr3_0454_OG_M1_M8_COP_coated  (endoplasmic reticulum)

13334. PAS_chr3_0454_OG_M1_M8_COPII_TransM_ERGL1B_sec_Sec12p_Sar1p_Shl23p_Lst1p_Bet1p_Bos1p_complex Pre budding complex forming for soluble proteins (PAS_chr3_0454_COPII_TransM_ERGL1B_sec_Sec12p_Sar1p_Shl23p_Lst1p_Bet1p_Bos1p_complex)
   H2O + GTP + PAS_chr3_0454_OG_M1_M8 → Phosphate + H+ + GDP + PAS_chr3_0454_OG_M1_M8_COP_coated  (endoplasmic reticulum)

13335. PAS chr3 0454 OG M1 M9 ERAD misfold sec Kar2p complex (PAS_chr3_0454_misfold_ERAD_sec_Kar2p_complex)
   7 ATP + 7 H2O + PAS_chr3_0454_OG_M1_M9 → 7 ADP + 7 Phosphate + 7 H+ + PAS_chr3_0454_OG_M1_M9_misf  (endoplasmic reticulum)

13336. PAS chr3 0454 OG M1 M9 ERAD2B (PAS_chr3_0454_ERAD2B)
   PAS_chr3_0454_OG_M1_M9_misf → PAS_chr3_0454_OG_M1_M9_misf_G1  (endoplasmic reticulum)

13337. PAS_chr3_0454_OG_M1_M9_ER demanosylation_s_ERAD3A_sec_Mns1p_complex (PAS_chr3_0454_ERAD3A_sec_Mns1p_complex)
   2 H2O + PAS_chr3_0454_OG_M1_M9_misf_G1 → 2 D-Mannose + PAS_chr3_0454_OG_M1_M9_misf_G2  (endoplasmic reticulum)

13338. PAS_chr3_0454_OG_M1_M9_ERNG_FL_NG_Htm1p_Pdi1P complex ER demanosylation (PAS_chr3_0454_ERAD4A_sec_Mnl1p_Pdi1p_complex)
   2 H2O + PAS_chr3_0454_OG_M1_M9_misf_G2 → 2 D-Mannose + PAS_chr3_0454_OG_M1_M9_misf_G3  (endoplasmic reticulum)

13339. PAS chr3 0454 OG M1 M9 GPImisfoldII (PAS_chr3_0454_ERAD5B)
   PAS_chr3_0454_OG_M1_M9_misf_G3 → PAS_chr3_0454_OG_M1_M9_misf_G4  (endoplasmic reticulum)

13340. PAS chr3 0454 OG M1 M9 sec Ubc6p Ubc7p Hrd1p Hrd3p Der1p complex (PAS_chr3_0454_ERADM_sec_Ubc6p_Ubc7p_Hrd1p_Hrd3p_Der1p_complex)
   PAS_chr3_0454_OG_M1_M9_misf_G4 → PAS_chr3_0454_OG_M1_M9_misf_G5  (endoplasmic reticulum)

13341. PAS chr3 0454 OG M1 M9 ERADM2 sec Ubc6p Ubc7p Doa10p complex (PAS_chr3_0454_ERADM2_sec_Ubc6p_Ubc7p_Doa10p_complex)
   PAS_chr3_0454_OG_M1_M9_misf_G4 → PAS_chr3_0454_OG_M1_M9_misf_G5  (endoplasmic reticulum)

13342. PAS chr3 0454 OG M1 M9 cycle accumulation (PAS_chr3_0454_cycle_accumulation)
   PAS_chr3_0454_OG_M1_M9_misf → PAS_chr3_0454_OG_M1_M9_misf2  (endoplasmic reticulum)

13343. PAS chr3 0454 OG M1 M9 cycle accumulation sec acc kar2p complex (PAS_chr3_0454_cycle_accumulation_sec_acc_Kar2p_complex)
   70 ATP + 70 H2O + PAS_chr3_0454_OG_M1_M9_misf2 → 70 ADP + 70 Phosphate + 70 H+ + PAS_chr3_0454_OG_M1_M9_misfolding_acc  (endoplasmic reticulum)

13344. PAS_chr3_0456 folding into c (PAS_chr3_0456_folding_c)
   PAS_chr3_0456_peptide → PAS_chr3_0456_folding  (cytoplasm)

13345. PAS_chr3_0456 Misfolding (PAS_chr3_0456_misfold_c)
   PAS_chr3_0456_folding → PAS_chr3_0456_misfolding  (cytoplasm)

13346. PAS_chr3_0456 Misfolding (PAS_chr3_0456_degradation_misfolding_c)
   PAS_chr3_0456_misfolding → PAS_chr3_0456_subunit  (cytoplasm)

13347. r_PAS_chr3_0456_subunit_degradation
   728 H2O + 728 ATP + PAS_chr3_0456_subunit → 728 H+ + 728 Phosphate + 23 L-Glutamine + 37 L-Glutamate + 728 ADP + 9 L-Methionine + 38 L-Serine + 55 L-Alanine + 27 L-Aspartate + 38 Glycine + 33 L-Asparagine + 13 L-Arginine + 8 L-Tryptophan + 40 L-Phenylalanine + 38 L-Lysine + 13 L-Tyrosine + 39 L-Threonine + 48 L-Leucine + 19 L-Histidine + 38 L-Valine + 19 L-Proline + 26 L-Isoleucine  (cytoplasm)

13348. PAS_chr3_0467_Post_translation_PSTA_sec_RAC_complex
   PAS_chr3_0467_peptide → PAS_chr3_0467_translocate_1  (cytoplasm)

13349. PAS_chr3_0467_Post_translation_PSTA_sec_Ssa1_Ydj1_Snl1_complex
   H2O + ATP + PAS_chr3_0467_translocate_1 → H+ + Phosphate + ADP + PAS_chr3_0467_translocate_2  (cytoplasm)

13350. PAS_chr3_0467_Post_translation_PSTA_sec_SEC61SEC63C_complex
   PAS_chr3_0467_translocate_2 → PAS_chr3_0467_translocate_3  (cytoplasm)

13351. PAS_chr3_0471 folding into c (PAS_chr3_0471_folding_c)
   PAS_chr3_0471_peptide → PAS_chr3_0471_folding  (cytoplasm)

13352. PAS_chr3_0471 Misfolding (PAS_chr3_0471_misfold_c)
   PAS_chr3_0471_folding → PAS_chr3_0471_misfolding  (cytoplasm)

13353. PAS_chr3_0471 Misfolding (PAS_chr3_0471_degradation_misfolding_c)
   PAS_chr3_0471_misfolding → PAS_chr3_0471_subunit  (cytoplasm)

13354. r_PAS_chr3_0471_subunit_degradation
   462 H2O + 462 ATP + PAS_chr3_0471_subunit → 462 H+ + 462 Phosphate + 11 L-Glutamine + 29 L-Glutamate + 462 ADP + 6 L-Methionine + 27 L-Serine + 24 L-Alanine + 20 L-Aspartate + 30 Glycine + 11 L-Asparagine + 19 L-Arginine + 2 L-Tryptophan + 12 L-Phenylalanine + 23 L-Lysine + 4 L-Tyrosine + 11 L-Threonine + 10 L-Cysteine + 33 L-Leucine + 5 L-Histidine + 33 L-Valine + 20 L-Proline + 27 L-Isoleucine  (cytoplasm)

13355. PAS_chr3_0489_Post_translation_PSTA_sec_RAC_complex
   PAS_chr3_0489_peptide → PAS_chr3_0489_translocate_1  (cytoplasm)

13356. PAS_chr3_0489_Post_translation_PSTA_sec_Ssa1_Ydj1_Snl1_complex
   H2O + ATP + PAS_chr3_0489_translocate_1 → H+ + Phosphate + ADP + PAS_chr3_0489_translocate_2  (cytoplasm)

13357. PAS_chr3_0489_Post_translation_PSTA_sec_SEC61SEC63C_complex
   PAS_chr3_0489_translocate_2 → PAS_chr3_0489_translocate_3  (cytoplasm)

13358. PAS_chr3_0506 folding into c (PAS_chr3_0506_folding_c)
   PAS_chr3_0506_peptide → PAS_chr3_0506_folding  (cytoplasm)

13359. PAS_chr3_0506 Misfolding (PAS_chr3_0506_misfold_c)
   PAS_chr3_0506_folding → PAS_chr3_0506_misfolding  (cytoplasm)

13360. PAS_chr3_0506 Misfolding (PAS_chr3_0506_degradation_misfolding_c)
   PAS_chr3_0506_misfolding → PAS_chr3_0506_subunit  (cytoplasm)

13361. r_PAS_chr3_0506_subunit_degradation
   2008 H2O + 2008 ATP + PAS_chr3_0506_subunit → 2008 H+ + 2008 Phosphate + 37 L-Glutamine + 93 L-Glutamate + 2008 ADP + 30 L-Methionine + 119 L-Serine + 107 L-Alanine + 92 L-Aspartate + 114 Glycine + 67 L-Asparagine + 61 L-Arginine + 13 L-Tryptophan + 62 L-Phenylalanine + 111 L-Lysine + 44 L-Tyrosine + 100 L-Threonine + 17 L-Cysteine + 146 L-Leucine + 39 L-Histidine + 123 L-Valine + 61 L-Proline + 110 L-Isoleucine  (cytoplasm)

13362. PAS_chr3_0507_Post_translation_PSTA_sec_RAC_complex
   PAS_chr3_0507_peptide → PAS_chr3_0507_translocate_1  (cytoplasm)

13363. PAS_chr3_0507_Post_translation_PSTA_sec_Ssa1_Ydj1_Snl1_complex
   H2O + ATP + PAS_chr3_0507_translocate_1 → H+ + Phosphate + ADP + PAS_chr3_0507_translocate_2  (cytoplasm)

13364. PAS_chr3_0507_Post_translation_PSTA_sec_SEC61SEC63C_complex
   PAS_chr3_0507_translocate_2 → PAS_chr3_0507_translocate_3  (cytoplasm)

13365. PAS_chr3_0507_ERNG_NG_OSTC_complex ER N-glycosylation (PAS_chr3_0507_ERNG_NG_sec_OSTC_complex)
   (Glc)3(GlcNAc)2(Man)9(PP-Dol)1 + PAS_chr3_0507 → Dolichyl phosphate + PAS_chr3_0507_G3M9  (endoplasmic reticulum)

13366. PAS_chr3_0507_ERNG_FLI_NG_Cwh41p_complex ER Glycan trimming I (PAS_chr3_0507_ERNG_FLI_NG_sec_Cwh41p_complex)
   H2O + PAS_chr3_0507_G3M9 → D-Glucose + PAS_chr3_0507_G2M9  (endoplasmic reticulum)

13367. PAS_chr3_0507_ERNG_FLII_NG_Rot2p_complex ER Glycan trimming II (PAS_chr3_0507_ERNG_FLII_NG_sec_Rot2p_complex)
   H2O + PAS_chr3_0507_G2M9 → D-Glucose + PAS_chr3_0507_G1M9  (endoplasmic reticulum)

13368. PAS_chr3_0507_ERNG_FLIII_NG_Rot2p_complex ER Glycan trimming III (PAS_chr3_0507_ERNG_FLIII_NG_sec_Rot2p_complex)
   H2O + PAS_chr3_0507_G1M9 → D-Glucose + PAS_chr3_0507_M9  (endoplasmic reticulum)

13369. PAS_chr3_0507_ERNG_FLIV_NG_Mns1p_complex ER demanosylation I (PAS_chr3_0507_ERNG_FLIV_NG_sec_Mns1p_complex)
   H2O + PAS_chr3_0507_M9 → D-Mannose + PAS_chr3_0507_M8  (endoplasmic reticulum)

13370. PAS_chr3_0507_M8_s_COPII_normal_ERGL1A_sec_Sec12p_Sar1p_Sec23p_Sec24p_Erv29p_Bet1p_Bos1p_complex Pre budding complex forming for soluble proteins (PAS_chr3_0507_COPII_normal_ERGL1A_sec_Sec12p_Sar1p_Sec23p_Sec24p_Erv29p_Bet1p_Bos1p_complex)
   H2O + GTP + PAS_chr3_0507_M8 → Phosphate + H+ + GDP + PAS_chr3_0507_M8_COP_coated  (endoplasmic reticulum)

13371. PAS_chr3_0507_M8_s_COPII_normal_ERGL1A_sec_Sec12p_Sar1p_Shl23p_Lst1p_Erv29p_Bet1p_Bos1p_complex Pre budding complex forming for soluble proteins (PAS_chr3_0507_COPII_normal_ERGL1A_sec_Sec12p_Sar1p_Shl23p_Lst1p_Erv29p_Bet1p_Bos1p_complex)
   H2O + GTP + PAS_chr3_0507_M8 → Phosphate + H+ + GDP + PAS_chr3_0507_M8_COP_coated  (endoplasmic reticulum)

13372. PAS chr3 0507 M9 ERAD misfold sec Kar2p complex (PAS_chr3_0507_misfold_ERAD_sec_Kar2p_complex)
   13 ATP + 13 H2O + PAS_chr3_0507_M9 → 13 ADP + 13 Phosphate + 13 H+ + PAS_chr3_0507_M9_misf  (endoplasmic reticulum)

13373. PAS chr3 0507 M9 ERAD2B (PAS_chr3_0507_ERAD2B)
   PAS_chr3_0507_M9_misf → PAS_chr3_0507_M9_misf_G1  (endoplasmic reticulum)

13374. PAS_chr3_0507_M9_ER demanosylation_s_ERAD3A_sec_Mns1p_complex (PAS_chr3_0507_ERAD3A_sec_Mns1p_complex)
   H2O + PAS_chr3_0507_M9_misf_G1 → D-Mannose + PAS_chr3_0507_M9_misf_G2  (endoplasmic reticulum)

13375. PAS_chr3_0507_M9_ERNG_FL_NG_Htm1p_Pdi1P complex ER demanosylation (PAS_chr3_0507_ERAD4A_sec_Mnl1p_Pdi1p_complex)
   H2O + PAS_chr3_0507_M9_misf_G2 → D-Mannose + PAS_chr3_0507_M9_misf_G3  (endoplasmic reticulum)

13376. PAS chr3 0507 M9 GPImisfoldII (PAS_chr3_0507_ERAD5B)
   PAS_chr3_0507_M9_misf_G3 → PAS_chr3_0507_M9_misf_G4  (endoplasmic reticulum)

13377. PAS_chr3_0507_M9_Survaliancecplx formation of misfoled protein_Yos9p_Hrd3p_Hrd1p_Usa1p_Der1p (PAS_chr3_0507_ERADL_sec_Ubc6p_Ubc7p_Yos9p_Hrd1p_Hrd3p_Der1p_Usa1p_complex)
   PAS_chr3_0507_M9_misf_G4 → PAS_chr3_0507_M9_misf_G5  (endoplasmic reticulum)

13378. PAS chr3 0507 M9 cycle accumulation (PAS_chr3_0507_cycle_accumulation)
   PAS_chr3_0507_M9_misf → PAS_chr3_0507_M9_misf2  (endoplasmic reticulum)

13379. PAS chr3 0507 M9 cycle accumulation sec acc kar2p complex (PAS_chr3_0507_cycle_accumulation_sec_acc_Kar2p_complex)
   130 ATP + 130 H2O + PAS_chr3_0507_M9_misf2 → 130 ADP + 130 Phosphate + 130 H+ + PAS_chr3_0507_M9_misfolding_acc  (endoplasmic reticulum)

13380. PAS_chr3_0510 folding into c (PAS_chr3_0510_folding_c)
   PAS_chr3_0510_peptide → PAS_chr3_0510_folding  (cytoplasm)

13381. PAS_chr3_0510 Misfolding (PAS_chr3_0510_misfold_c)
   PAS_chr3_0510_folding → PAS_chr3_0510_misfolding  (cytoplasm)

13382. PAS_chr3_0510 Misfolding (PAS_chr3_0510_degradation_misfolding_c)
   PAS_chr3_0510_misfolding → PAS_chr3_0510_subunit  (cytoplasm)

13383. r_PAS_chr3_0510_subunit_degradation
   725 H2O + 725 ATP + PAS_chr3_0510_subunit → 725 H+ + 725 Phosphate + 30 L-Glutamine + 60 L-Glutamate + 725 ADP + 9 L-Methionine + 53 L-Serine + 26 L-Alanine + 40 L-Aspartate + 19 Glycine + 31 L-Asparagine + 34 L-Arginine + L-Tryptophan + 14 L-Phenylalanine + 56 L-Lysine + 20 L-Tyrosine + 31 L-Threonine + 3 L-Cysteine + 51 L-Leucine + 14 L-Histidine + 14 L-Valine + 20 L-Proline + 33 L-Isoleucine  (cytoplasm)

13384. PAS_chr3_0511_Post_translation_PSTA_sec_RAC_complex
   PAS_chr3_0511_peptide → PAS_chr3_0511_translocate_1  (cytoplasm)

13385. PAS_chr3_0511_Post_translation_PSTA_sec_Ssa1_Ydj1_Snl1_complex
   H2O + ATP + PAS_chr3_0511_translocate_1 → H+ + Phosphate + ADP + PAS_chr3_0511_translocate_2  (cytoplasm)

13386. PAS_chr3_0511_Post_translation_PSTA_sec_SEC61SEC63C_complex
   PAS_chr3_0511_translocate_2 → PAS_chr3_0511_translocate_3  (cytoplasm)

13387. PAS_chr3_0511_ERNG_NG_OSTC_complex ER N-glycosylation (PAS_chr3_0511_ERNG_NG_sec_OSTC_complex)
   (Glc)3(GlcNAc)2(Man)9(PP-Dol)1 + PAS_chr3_0511 → Dolichyl phosphate + PAS_chr3_0511_G3M9  (endoplasmic reticulum)

13388. PAS_chr3_0511_ERNG_FLI_NG_Cwh41p_complex ER Glycan trimming I (PAS_chr3_0511_ERNG_FLI_NG_sec_Cwh41p_complex)
   H2O + PAS_chr3_0511_G3M9 → D-Glucose + PAS_chr3_0511_G2M9  (endoplasmic reticulum)

13389. PAS_chr3_0511_ERNG_FLII_NG_Rot2p_complex ER Glycan trimming II (PAS_chr3_0511_ERNG_FLII_NG_sec_Rot2p_complex)
   H2O + PAS_chr3_0511_G2M9 → D-Glucose + PAS_chr3_0511_G1M9  (endoplasmic reticulum)

13390. PAS_chr3_0511_ERNG_FLIII_NG_Rot2p_complex ER Glycan trimming III (PAS_chr3_0511_ERNG_FLIII_NG_sec_Rot2p_complex)
   H2O + PAS_chr3_0511_G1M9 → D-Glucose + PAS_chr3_0511_M9  (endoplasmic reticulum)

13391. PAS_chr3_0511_ERNG_FLIV_NG_Mns1p_complex ER demanosylation I (PAS_chr3_0511_ERNG_FLIV_NG_sec_Mns1p_complex)
   H2O + PAS_chr3_0511_M9 → D-Mannose + PAS_chr3_0511_M8  (endoplasmic reticulum)

13392. PAS_chr3_0511_M8_COPII_TransM_ERGL1B_sec_Sec12p_Sar1p_Sec23p_Sec24p_Bet1p_Bos1p_complex Pre budding complex forming for soluble proteins (PAS_chr3_0511_COPII_TransM_ERGL1B_sec_Sec12p_Sar1p_Sec23p_Sec24p_Bet1p_Bos1p_complex)
   H2O + GTP + PAS_chr3_0511_M8 → Phosphate + H+ + GDP + PAS_chr3_0511_M8_COP_coated  (endoplasmic reticulum)

13393. PAS_chr3_0511_M8_COPII_TransM_ERGL1B_sec_Sec12p_Sar1p_Shl23p_Lst1p_Bet1p_Bos1p_complex Pre budding complex forming for soluble proteins (PAS_chr3_0511_COPII_TransM_ERGL1B_sec_Sec12p_Sar1p_Shl23p_Lst1p_Bet1p_Bos1p_complex)
   H2O + GTP + PAS_chr3_0511_M8 → Phosphate + H+ + GDP + PAS_chr3_0511_M8_COP_coated  (endoplasmic reticulum)

13394. PAS chr3 0511 M9 ERAD misfold sec Kar2p complex (PAS_chr3_0511_misfold_ERAD_sec_Kar2p_complex)
   14 ATP + 14 H2O + PAS_chr3_0511_M9 → 14 ADP + 14 Phosphate + 14 H+ + PAS_chr3_0511_M9_misf  (endoplasmic reticulum)

13395. PAS chr3 0511 M9 ERAD2B (PAS_chr3_0511_ERAD2B)
   PAS_chr3_0511_M9_misf → PAS_chr3_0511_M9_misf_G1  (endoplasmic reticulum)

13396. PAS_chr3_0511_M9_ER demanosylation_s_ERAD3A_sec_Mns1p_complex (PAS_chr3_0511_ERAD3A_sec_Mns1p_complex)
   H2O + PAS_chr3_0511_M9_misf_G1 → D-Mannose + PAS_chr3_0511_M9_misf_G2  (endoplasmic reticulum)

13397. PAS_chr3_0511_M9_ERNG_FL_NG_Htm1p_Pdi1P complex ER demanosylation (PAS_chr3_0511_ERAD4A_sec_Mnl1p_Pdi1p_complex)
   H2O + PAS_chr3_0511_M9_misf_G2 → D-Mannose + PAS_chr3_0511_M9_misf_G3  (endoplasmic reticulum)

13398. PAS chr3 0511 M9 GPImisfoldII (PAS_chr3_0511_ERAD5B)
   PAS_chr3_0511_M9_misf_G3 → PAS_chr3_0511_M9_misf_G4  (endoplasmic reticulum)

13399. PAS_chr3_0511_M9_Survaliancecplx formation of misfoled protein_Yos9p_Hrd3p_Hrd1p_Usa1p_Der1p (PAS_chr3_0511_ERADL_sec_Ubc6p_Ubc7p_Yos9p_Hrd1p_Hrd3p_Der1p_Usa1p_complex)
   PAS_chr3_0511_M9_misf_G4 → PAS_chr3_0511_M9_misf_G5  (endoplasmic reticulum)

13400. PAS chr3 0511 M9 cycle accumulation (PAS_chr3_0511_cycle_accumulation)
   PAS_chr3_0511_M9_misf → PAS_chr3_0511_M9_misf2  (endoplasmic reticulum)

13401. PAS chr3 0511 M9 cycle accumulation sec acc kar2p complex (PAS_chr3_0511_cycle_accumulation_sec_acc_Kar2p_complex)
   140 ATP + 140 H2O + PAS_chr3_0511_M9_misf2 → 140 ADP + 140 Phosphate + 140 H+ + PAS_chr3_0511_M9_misfolding_acc  (endoplasmic reticulum)

13402. PAS_chr3_0512 folding into c (PAS_chr3_0512_folding_c)
   PAS_chr3_0512_peptide → PAS_chr3_0512_folding  (cytoplasm)

13403. PAS_chr3_0512 Misfolding (PAS_chr3_0512_misfold_c)
   PAS_chr3_0512_folding → PAS_chr3_0512_misfolding  (cytoplasm)

13404. PAS_chr3_0512 Misfolding (PAS_chr3_0512_degradation_misfolding_c)
   PAS_chr3_0512_misfolding → PAS_chr3_0512_subunit  (cytoplasm)

13405. r_PAS_chr3_0512_subunit_degradation
   1007 H2O + 1007 ATP + PAS_chr3_0512_subunit → 1007 H+ + 1007 Phosphate + 19 L-Glutamine + 67 L-Glutamate + 1007 ADP + 13 L-Methionine + 85 L-Serine + 32 L-Alanine + 86 L-Aspartate + 40 Glycine + 37 L-Asparagine + 28 L-Arginine + 4 L-Tryptophan + 29 L-Phenylalanine + 52 L-Lysine + 28 L-Tyrosine + 43 L-Threonine + 3 L-Cysteine + 73 L-Leucine + 12 L-Histidine + 40 L-Valine + 44 L-Proline + 41 L-Isoleucine  (cytoplasm)

13406. PAS_chr3_0528 folding into c (PAS_chr3_0528_folding_c)
   PAS_chr3_0528_peptide → PAS_chr3_0528_folding  (cytoplasm)

13407. PAS_chr3_0528 Misfolding (PAS_chr3_0528_misfold_c)
   PAS_chr3_0528_folding → PAS_chr3_0528_misfolding  (cytoplasm)

13408. PAS_chr3_0528 Misfolding (PAS_chr3_0528_degradation_misfolding_c)
   PAS_chr3_0528_misfolding → PAS_chr3_0528_subunit  (cytoplasm)

13409. r_PAS_chr3_0528_subunit_degradation
   577 H2O + 577 ATP + PAS_chr3_0528_subunit → 577 H+ + 577 Phosphate + 13 L-Glutamine + 32 L-Glutamate + 577 ADP + 8 L-Methionine + 31 L-Serine + 40 L-Alanine + 25 L-Aspartate + 29 Glycine + 16 L-Asparagine + 11 L-Arginine + 6 L-Tryptophan + 16 L-Phenylalanine + 34 L-Lysine + 16 L-Tyrosine + 27 L-Threonine + 6 L-Cysteine + 46 L-Leucine + 5 L-Histidine + 34 L-Valine + 22 L-Proline + 28 L-Isoleucine  (cytoplasm)

13410. PAS_chr3_0535_Post_translation_PSTA_sec_RAC_complex
   PAS_chr3_0535_peptide → PAS_chr3_0535_translocate_1  (cytoplasm)

13411. PAS_chr3_0535_Post_translation_PSTA_sec_Ssa1_Ydj1_Snl1_complex
   H2O + ATP + PAS_chr3_0535_translocate_1 → H+ + Phosphate + ADP + PAS_chr3_0535_translocate_2  (cytoplasm)

13412. PAS_chr3_0535_Post_translation_PSTA_sec_SEC61SEC63C_complex
   PAS_chr3_0535_translocate_2 → PAS_chr3_0535_translocate_3  (cytoplasm)

13413. PAS_chr3_0535_ERNG_NG_OSTC_complex ER N-glycosylation (PAS_chr3_0535_ERNG_NG_sec_OSTC_complex)
   (Glc)3(GlcNAc)2(Man)9(PP-Dol)1 + PAS_chr3_0535 → Dolichyl phosphate + PAS_chr3_0535_G3M9  (endoplasmic reticulum)

13414. PAS_chr3_0535_ERNG_FLI_NG_Cwh41p_complex ER Glycan trimming I (PAS_chr3_0535_ERNG_FLI_NG_sec_Cwh41p_complex)
   H2O + PAS_chr3_0535_G3M9 → D-Glucose + PAS_chr3_0535_G2M9  (endoplasmic reticulum)

13415. PAS_chr3_0535_ERNG_FLII_NG_Rot2p_complex ER Glycan trimming II (PAS_chr3_0535_ERNG_FLII_NG_sec_Rot2p_complex)
   H2O + PAS_chr3_0535_G2M9 → D-Glucose + PAS_chr3_0535_G1M9  (endoplasmic reticulum)

13416. PAS_chr3_0535_ERNG_FLIII_NG_Rot2p_complex ER Glycan trimming III (PAS_chr3_0535_ERNG_FLIII_NG_sec_Rot2p_complex)
   H2O + PAS_chr3_0535_G1M9 → D-Glucose + PAS_chr3_0535_M9  (endoplasmic reticulum)

13417. PAS_chr3_0535_ERNG_FLIV_NG_Mns1p_complex ER demanosylation I (PAS_chr3_0535_ERNG_FLIV_NG_sec_Mns1p_complex)
   H2O + PAS_chr3_0535_M9 → D-Mannose + PAS_chr3_0535_M8  (endoplasmic reticulum)

13418. PAS_chr3_0535_M8_COPII_TransM_ERGL1B_sec_Sec12p_Sar1p_Sec23p_Sec24p_Bet1p_Bos1p_complex Pre budding complex forming for soluble proteins (PAS_chr3_0535_COPII_TransM_ERGL1B_sec_Sec12p_Sar1p_Sec23p_Sec24p_Bet1p_Bos1p_complex)
   H2O + GTP + PAS_chr3_0535_M8 → Phosphate + H+ + GDP + PAS_chr3_0535_M8_COP_coated  (endoplasmic reticulum)

13419. PAS_chr3_0535_M8_COPII_TransM_ERGL1B_sec_Sec12p_Sar1p_Shl23p_Lst1p_Bet1p_Bos1p_complex Pre budding complex forming for soluble proteins (PAS_chr3_0535_COPII_TransM_ERGL1B_sec_Sec12p_Sar1p_Shl23p_Lst1p_Bet1p_Bos1p_complex)
   H2O + GTP + PAS_chr3_0535_M8 → Phosphate + H+ + GDP + PAS_chr3_0535_M8_COP_coated  (endoplasmic reticulum)

13420. PAS chr3 0535 M9 ERAD misfold sec Kar2p complex (PAS_chr3_0535_misfold_ERAD_sec_Kar2p_complex)
   10 ATP + 10 H2O + PAS_chr3_0535_M9 → 10 ADP + 10 Phosphate + 10 H+ + PAS_chr3_0535_M9_misf  (endoplasmic reticulum)

13421. PAS chr3 0535 M9 ERAD2B (PAS_chr3_0535_ERAD2B)
   PAS_chr3_0535_M9_misf → PAS_chr3_0535_M9_misf_G1  (endoplasmic reticulum)

13422. PAS_chr3_0535_M9_ER demanosylation_s_ERAD3A_sec_Mns1p_complex (PAS_chr3_0535_ERAD3A_sec_Mns1p_complex)
   H2O + PAS_chr3_0535_M9_misf_G1 → D-Mannose + PAS_chr3_0535_M9_misf_G2  (endoplasmic reticulum)

13423. PAS_chr3_0535_M9_ERNG_FL_NG_Htm1p_Pdi1P complex ER demanosylation (PAS_chr3_0535_ERAD4A_sec_Mnl1p_Pdi1p_complex)
   H2O + PAS_chr3_0535_M9_misf_G2 → D-Mannose + PAS_chr3_0535_M9_misf_G3  (endoplasmic reticulum)

13424. PAS chr3 0535 M9 GPImisfoldII (PAS_chr3_0535_ERAD5B)
   PAS_chr3_0535_M9_misf_G3 → PAS_chr3_0535_M9_misf_G4  (endoplasmic reticulum)

13425. PAS chr3 0535 M9 sec Ubc6p Ubc7p Hrd1p Hrd3p Der1p complex (PAS_chr3_0535_ERADM_sec_Ubc6p_Ubc7p_Hrd1p_Hrd3p_Der1p_complex)
   PAS_chr3_0535_M9_misf_G4 → PAS_chr3_0535_M9_misf_G5  (endoplasmic reticulum)

13426. PAS chr3 0535 M9 ERADM2 sec Ubc6p Ubc7p Doa10p complex (PAS_chr3_0535_ERADM2_sec_Ubc6p_Ubc7p_Doa10p_complex)
   PAS_chr3_0535_M9_misf_G4 → PAS_chr3_0535_M9_misf_G5  (endoplasmic reticulum)

13427. PAS chr3 0535 M9 cycle accumulation (PAS_chr3_0535_cycle_accumulation)
   PAS_chr3_0535_M9_misf → PAS_chr3_0535_M9_misf2  (endoplasmic reticulum)

13428. PAS chr3 0535 M9 cycle accumulation sec acc kar2p complex (PAS_chr3_0535_cycle_accumulation_sec_acc_Kar2p_complex)
   100 ATP + 100 H2O + PAS_chr3_0535_M9_misf2 → 100 ADP + 100 Phosphate + 100 H+ + PAS_chr3_0535_M9_misfolding_acc  (endoplasmic reticulum)

13429. PAS_chr3_0552 signal peptide recognition (PAS_chr3_0552_co_translation_TC_sec_SRPC_complex)
   PAS_chr3_0552_peptide → PAS_chr3_0552_translocate_1  (cytoplasm)

13430. PAS_chr3_0552 signal peptide recognition (PAS_chr3_0552_co_translation_TC_sec_SRC_complex)
   PAS_chr3_0552_translocate_1 → PAS_chr3_0552_translocate_2  (cytoplasm)

13431. Biding of PAS_chr3_0552-SRPC-SRC to the translocator SEC61C SRCPC and SRC dissociation (PAS_chr3_0552_co_translation_TC_sec_SEC61C_complex)
   2 H2O + 2 GTP + PAS_chr3_0552_translocate_2 → H+ + 2 Phosphate + 2 GDP + PAS_chr3_0552_translocate_3  (cytoplasm)

13432. Biding of PAS_chr3_0552-SRPC-SRC to the translocator SEC61C alternative SRCPC and SRC dissociation (PAS_chr3_0552_co_translation_TC_sec_SSH1C_complex)
   2 H2O + 2 GTP + PAS_chr3_0552_translocate_2 → H+ + 2 Phosphate + 2 GDP + PAS_chr3_0552_translocate_3  (cytoplasm)

13433. PAS_chr3_0552_ERNG_NG_OSTC_complex ER N-glycosylation (PAS_chr3_0552_ERNG_NG_sec_OSTC_complex)
   2 (Glc)3(GlcNAc)2(Man)9(PP-Dol)1 + PAS_chr3_0552 → 2 Dolichyl phosphate + PAS_chr3_0552_G3M9  (endoplasmic reticulum)

13434. PAS_chr3_0552_ERNG_FLI_NG_Cwh41p_complex ER Glycan trimming I (PAS_chr3_0552_ERNG_FLI_NG_sec_Cwh41p_complex)
   2 H2O + PAS_chr3_0552_G3M9 → 2 D-Glucose + PAS_chr3_0552_G2M9  (endoplasmic reticulum)

13435. PAS_chr3_0552_ERNG_FLII_NG_Rot2p_complex ER Glycan trimming II (PAS_chr3_0552_ERNG_FLII_NG_sec_Rot2p_complex)
   2 H2O + PAS_chr3_0552_G2M9 → 2 D-Glucose + PAS_chr3_0552_G1M9  (endoplasmic reticulum)

13436. PAS_chr3_0552_ERNG_FLIII_NG_Rot2p_complex ER Glycan trimming III (PAS_chr3_0552_ERNG_FLIII_NG_sec_Rot2p_complex)
   2 H2O + PAS_chr3_0552_G1M9 → 2 D-Glucose + PAS_chr3_0552_M9  (endoplasmic reticulum)

13437. PAS_chr3_0552_ERNG_FLIV_NG_Mns1p_complex ER demanosylation I (PAS_chr3_0552_ERNG_FLIV_NG_sec_Mns1p_complex)
   2 H2O + PAS_chr3_0552_M9 → 2 D-Mannose + PAS_chr3_0552_M8  (endoplasmic reticulum)

13438. PAS_chr3_0552_M8_COPII_TransM_ERGL1B_sec_Sec12p_Sar1p_Sec23p_Sec24p_Bet1p_Bos1p_complex Pre budding complex forming for soluble proteins (PAS_chr3_0552_COPII_TransM_ERGL1B_sec_Sec12p_Sar1p_Sec23p_Sec24p_Bet1p_Bos1p_complex)
   H2O + GTP + PAS_chr3_0552_M8 → Phosphate + H+ + GDP + PAS_chr3_0552_M8_COP_coated  (endoplasmic reticulum)

13439. PAS_chr3_0552_M8_COPII_TransM_ERGL1B_sec_Sec12p_Sar1p_Shl23p_Lst1p_Bet1p_Bos1p_complex Pre budding complex forming for soluble proteins (PAS_chr3_0552_COPII_TransM_ERGL1B_sec_Sec12p_Sar1p_Shl23p_Lst1p_Bet1p_Bos1p_complex)
   H2O + GTP + PAS_chr3_0552_M8 → Phosphate + H+ + GDP + PAS_chr3_0552_M8_COP_coated  (endoplasmic reticulum)

13440. PAS chr3 0552 M9 ERAD misfold sec Kar2p complex (PAS_chr3_0552_misfold_ERAD_sec_Kar2p_complex)
   8 ATP + 8 H2O + PAS_chr3_0552_M9 → 8 ADP + 8 Phosphate + 8 H+ + PAS_chr3_0552_M9_misf  (endoplasmic reticulum)

13441. PAS chr3 0552 M9 ERAD2B (PAS_chr3_0552_ERAD2B)
   PAS_chr3_0552_M9_misf → PAS_chr3_0552_M9_misf_G1  (endoplasmic reticulum)

13442. PAS_chr3_0552_M9_ER demanosylation_s_ERAD3A_sec_Mns1p_complex (PAS_chr3_0552_ERAD3A_sec_Mns1p_complex)
   2 H2O + PAS_chr3_0552_M9_misf_G1 → 2 D-Mannose + PAS_chr3_0552_M9_misf_G2  (endoplasmic reticulum)

13443. PAS_chr3_0552_M9_ERNG_FL_NG_Htm1p_Pdi1P complex ER demanosylation (PAS_chr3_0552_ERAD4A_sec_Mnl1p_Pdi1p_complex)
   2 H2O + PAS_chr3_0552_M9_misf_G2 → 2 D-Mannose + PAS_chr3_0552_M9_misf_G3  (endoplasmic reticulum)

13444. PAS chr3 0552 M9 GPImisfoldII (PAS_chr3_0552_ERAD5B)
   PAS_chr3_0552_M9_misf_G3 → PAS_chr3_0552_M9_misf_G4  (endoplasmic reticulum)

13445. PAS chr3 0552 M9 sec Ubc6p Ubc7p Hrd1p Hrd3p Der1p complex (PAS_chr3_0552_ERADM_sec_Ubc6p_Ubc7p_Hrd1p_Hrd3p_Der1p_complex)
   PAS_chr3_0552_M9_misf_G4 → PAS_chr3_0552_M9_misf_G5  (endoplasmic reticulum)

13446. PAS chr3 0552 M9 ERADM2 sec Ubc6p Ubc7p Doa10p complex (PAS_chr3_0552_ERADM2_sec_Ubc6p_Ubc7p_Doa10p_complex)
   PAS_chr3_0552_M9_misf_G4 → PAS_chr3_0552_M9_misf_G5  (endoplasmic reticulum)

13447. PAS chr3 0552 M9 cycle accumulation (PAS_chr3_0552_cycle_accumulation)
   PAS_chr3_0552_M9_misf → PAS_chr3_0552_M9_misf2  (endoplasmic reticulum)

13448. PAS chr3 0552 M9 cycle accumulation sec acc kar2p complex (PAS_chr3_0552_cycle_accumulation_sec_acc_Kar2p_complex)
   80 ATP + 80 H2O + PAS_chr3_0552_M9_misf2 → 80 ADP + 80 Phosphate + 80 H+ + PAS_chr3_0552_M9_misfolding_acc  (endoplasmic reticulum)

13449. PAS_chr3_0561_Post_translation_PSTA_sec_RAC_complex
   PAS_chr3_0561_peptide → PAS_chr3_0561_translocate_1  (cytoplasm)

13450. PAS_chr3_0561_Post_translation_PSTA_sec_Ssa1_Ydj1_Snl1_complex
   H2O + ATP + PAS_chr3_0561_translocate_1 → H+ + Phosphate + ADP + PAS_chr3_0561_translocate_2  (cytoplasm)

13451. PAS_chr3_0561_Post_translation_PSTA_sec_SEC61SEC63C_complex
   PAS_chr3_0561_translocate_2 → PAS_chr3_0561_translocate_3  (cytoplasm)

13452. PAS_chr3_0561_ERNG_NG_OSTC_complex ER N-glycosylation (PAS_chr3_0561_ERNG_NG_sec_OSTC_complex)
   3 (Glc)3(GlcNAc)2(Man)9(PP-Dol)1 + PAS_chr3_0561 → 3 Dolichyl phosphate + PAS_chr3_0561_G3M9  (endoplasmic reticulum)

13453. PAS_chr3_0561_ERNG_FLI_NG_Cwh41p_complex ER Glycan trimming I (PAS_chr3_0561_ERNG_FLI_NG_sec_Cwh41p_complex)
   3 H2O + PAS_chr3_0561_G3M9 → 3 D-Glucose + PAS_chr3_0561_G2M9  (endoplasmic reticulum)

13454. PAS_chr3_0561_ERNG_FLII_NG_Rot2p_complex ER Glycan trimming II (PAS_chr3_0561_ERNG_FLII_NG_sec_Rot2p_complex)
   3 H2O + PAS_chr3_0561_G2M9 → 3 D-Glucose + PAS_chr3_0561_G1M9  (endoplasmic reticulum)

13455. PAS_chr3_0561_ERNG_FLIII_NG_Rot2p_complex ER Glycan trimming III (PAS_chr3_0561_ERNG_FLIII_NG_sec_Rot2p_complex)
   3 H2O + PAS_chr3_0561_G1M9 → 3 D-Glucose + PAS_chr3_0561_M9  (endoplasmic reticulum)

13456. PAS_chr3_0561_ERNG_FLIV_NG_Mns1p_complex ER demanosylation I (PAS_chr3_0561_ERNG_FLIV_NG_sec_Mns1p_complex)
   3 H2O + PAS_chr3_0561_M9 → 3 D-Mannose + PAS_chr3_0561_M8  (endoplasmic reticulum)

13457. PAS_chr3_0561_M8_COPII_TransM_ERGL1B_sec_Sec12p_Sar1p_Sec23p_Sec24p_Bet1p_Bos1p_complex Pre budding complex forming for soluble proteins (PAS_chr3_0561_COPII_TransM_ERGL1B_sec_Sec12p_Sar1p_Sec23p_Sec24p_Bet1p_Bos1p_complex)
   H2O + GTP + PAS_chr3_0561_M8 → Phosphate + H+ + GDP + PAS_chr3_0561_M8_COP_coated  (endoplasmic reticulum)

13458. PAS_chr3_0561_M8_COPII_TransM_ERGL1B_sec_Sec12p_Sar1p_Shl23p_Lst1p_Bet1p_Bos1p_complex Pre budding complex forming for soluble proteins (PAS_chr3_0561_COPII_TransM_ERGL1B_sec_Sec12p_Sar1p_Shl23p_Lst1p_Bet1p_Bos1p_complex)
   H2O + GTP + PAS_chr3_0561_M8 → Phosphate + H+ + GDP + PAS_chr3_0561_M8_COP_coated  (endoplasmic reticulum)